Pathway: Biosynthesis of nucleotide sugars - Crystallibacter crystallopoietes
KEGG pathway acry01250
Organism: Crystallibacter crystallopoietes (Prokaryotes > Bacteria > Actinomycetota > Crystallibacter)
Projected from a reference pathway through KEGG orthologs, so not all of it need apply to this organism.
Class: Pathway map

UDP-MurNAc biosynthesis, Fru-6P => UDP-MurNAc (module M00995, complete in this genome):
1) D-Fructose 6-phosphate => D-Glucosamine 6-phosphate. L-Glutamine + D-Fructose 6-phosphate <=> L-Glutamate + D-Glucosamine 6-phosphate (R00768, EC 2.6.1.16). Catalysed by glutamine---fructose-6-phosphate transaminase (isomerizing): AC20117_01260.
2) D-Glucosamine 6-phosphate => alpha-D-Glucosamine 1-phosphate. alpha-D-Glucosamine 1-phosphate <=> D-Glucosamine 6-phosphate (R02060, EC 5.4.2.10). Catalysed by phosphoglucosamine mutase: AC20117_01295.
3) alpha-D-Glucosamine 1-phosphate => N-Acetyl-alpha-D-glucosamine 1-phosphate. Acetyl-CoA + alpha-D-Glucosamine 1-phosphate <=> CoA + N-Acetyl-alpha-D-glucosamine 1-phosphate (R05332, EC 2.3.1.157). Catalysed by bifunctional UDP-N-acetylglucosamine pyrophosphorylase / glucosamine-1-phosphate N-acetyltransferase: AC20117_14295.
4) N-Acetyl-alpha-D-glucosamine 1-phosphate => UDP-N-acetyl-alpha-D-glucosamine. UTP + N-Acetyl-alpha-D-glucosamine 1-phosphate <=> Diphosphate + UDP-N-acetyl-alpha-D-glucosamine (R00416, EC 2.7.7.23). Catalysed by bifunctional UDP-N-acetylglucosamine pyrophosphorylase / glucosamine-1-phosphate N-acetyltransferase: AC20117_14295.
5) UDP-N-acetyl-alpha-D-glucosamine => UDP-N-acetyl-3-(1-carboxyvinyl)-D-glucosamine. Phosphoenolpyruvate + UDP-N-acetyl-alpha-D-glucosamine <=> UDP-N-acetyl-3-(1-carboxyvinyl)-D-glucosamine + Orthophosphate (R00660, EC 2.5.1.7). Catalysed by UDP-N-acetylglucosamine 1-carboxyvinyltransferase: AC20117_20265, AC20117_21645.
6) UDP-N-acetyl-3-(1-carboxyvinyl)-D-glucosamine => UDP-N-acetylmuramate. UDP-N-acetylmuramate + NAD+ <=> UDP-N-acetyl-3-(1-carboxyvinyl)-D-glucosamine + NADH + H+ (R03191, EC 1.3.1.98). Catalysed by UDP-N-acetylmuramate dehydrogenase: AC20117_01840. Alternatively: UDP-N-acetylmuramate + NADP+ <=> UDP-N-acetyl-3-(1-carboxyvinyl)-D-glucosamine + NADPH + H+ (R03192, EC 1.3.1.98). Catalysed by UDP-N-acetylmuramate dehydrogenase: AC20117_01840.

UDP-Glc biosynthesis, Glc => UDP-Glc (module M00549, complete in this genome):
1) alpha-D-Glucose => alpha-D-Glucose 6-phosphate. ATP + alpha-D-Glucose <=> ADP + alpha-D-Glucose 6-phosphate (R01786, EC 2.7.1.2). Catalysed by glucokinase: AC20117_15470. Alternatively: Polyphosphate + alpha-D-Glucose <=> Polyphosphate + alpha-D-Glucose 6-phosphate (R02189, EC 2.7.1.63). Catalysed by polyphosphate glucokinase: AC20117_17390.
2) alpha-D-Glucose 6-phosphate => D-Glucose 1-phosphate. D-Glucose 1-phosphate <=> alpha-D-Glucose 6-phosphate (R00959, EC 5.4.2.2). Catalysed by phosphoglucomutase: AC20117_07630.
3) D-Glucose 1-phosphate => UDP-glucose. UTP + D-Glucose 1-phosphate <=> Diphosphate + UDP-glucose (R00289, EC 2.7.7.9). Catalysed by UTP--glucose-1-phosphate uridylyltransferase: AC20117_00920.

dTDP-L-Rha biosynthesis, Glc-1P => dTDP-L-Rha (module M00793, complete in this genome):
1) D-Glucose 1-phosphate => dTDP-glucose. dTTP + D-Glucose 1-phosphate <=> Diphosphate + dTDP-glucose (R02328, EC 2.7.7.24). Catalysed by glucose-1-phosphate thymidylyltransferase: AC20117_14795.
2) dTDP-glucose => dTDP-4-oxo-6-deoxy-D-glucose. dTDP-glucose <=> dTDP-4-oxo-6-deoxy-D-glucose + H2O (R06513, EC 4.2.1.46). Catalysed by dTDP-glucose 4,6-dehydratase: AC20117_14800.
3) dTDP-4-oxo-6-deoxy-D-glucose <=> dTDP-4-dehydro-beta-L-rhamnose (R06514, EC 5.1.3.13). Catalysed by dTDP-4-dehydrorhamnose 3,5-epimerase/reductase: AC20117_14805.
4) dTDP-4-dehydro-beta-L-rhamnose => dTDP-L-rhamnose. dTDP-L-rhamnose + NADP+ <=> dTDP-4-dehydro-beta-L-rhamnose + NADPH + H+ (R02777, EC 1.1.1.133). Catalysed by dTDP-4-dehydrorhamnose 3,5-epimerase/reductase: AC20117_14805.

GDP-Man biosynthesis, Fru-6P => GDP-Man (module M01000, complete in this genome):
1) D-Fructose 6-phosphate <=> D-Mannose 6-phosphate. D-Mannose 6-phosphate <=> D-Fructose 6-phosphate (R00772, EC 5.3.1.8). Catalysed by mannose-6-phosphate isomerase: AC20117_13985.
2) D-Mannose 6-phosphate <=> D-Mannose 1-phosphate (R01818, EC 5.4.2.8). Catalysed by phosphomannomutase: AC20117_10200, AC20117_14720, AC20117_15940.
3) D-Mannose 1-phosphate => GDP-mannose. GTP + D-Mannose 1-phosphate <=> Diphosphate + GDP-mannose (R00885, EC 2.7.7.13). Catalysed by mannose-1-phosphate guanylyltransferase: AC20117_13710, AC20117_14715.

UDP-Gal biosynthesis, Gal => UDP-Gal (module M00554, complete in this genome):
1) alpha-D-Galactose => alpha-D-Galactose 1-phosphate. ATP + alpha-D-Galactose <=> ADP + alpha-D-Galactose 1-phosphate (R01092, EC 2.7.1.6). Catalysed by galactokinase: AC20117_13845.
2) alpha-D-Galactose 1-phosphate => UDP-alpha-D-galactose. UDP-glucose + alpha-D-Galactose 1-phosphate <=> D-Glucose 1-phosphate + UDP-alpha-D-galactose (R00955, EC 2.7.7.12). Catalysed by UDPglucose--hexose-1-phosphate uridylyltransferase: AC20117_13850.

ADP-LDmanHep biosynthesis, sedoheptulose-7P => ADP-LDmanHep (module M00064, partly present):
1) Sedoheptulose 7-phosphate <=> D-glycero-beta-D-manno-Heptose 7-phosphate (R05645, EC 5.3.1.28). Catalysed by D-sedoheptulose 7-phosphate isomerase: AC20117_03435.
2) D-glycero-beta-D-manno-Heptose 7-phosphate => D-glycero-beta-D-manno-Heptose 1,7-bisphosphate. ATP + D-glycero-beta-D-manno-Heptose 7-phosphate <=> ADP + D-glycero-beta-D-manno-Heptose 1,7-bisphosphate (R05646, EC 2.7.1.167). Catalysed by D-beta-D-heptose 7-phosphate kinase / D-beta-D-heptose 1-phosphate adenosyltransferase: AC20117_03410, AC20117_03430.
3) D-glycero-beta-D-manno-Heptose 1,7-bisphosphate => D-glycero-beta-D-manno-Heptose 1-phosphate. D-glycero-beta-D-manno-Heptose 1,7-bisphosphate + H2O <=> D-glycero-beta-D-manno-Heptose 1-phosphate + Orthophosphate (R05647, EC 3.1.3.82). Catalysed by D-glycero-D-manno-heptose 1,7-bisphosphate phosphatase: AC20117_03455.
4) D-glycero-beta-D-manno-Heptose 1-phosphate => ADP-D-glycero-beta-D-manno-heptose. ATP + D-glycero-beta-D-manno-Heptose 1-phosphate <=> Diphosphate + ADP-D-glycero-beta-D-manno-heptose (R05644, EC 2.7.7.70). Catalysed by D-beta-D-heptose 7-phosphate kinase / D-beta-D-heptose 1-phosphate adenosyltransferase: AC20117_03410, AC20117_03430.
5) ADP-D-glycero-beta-D-manno-heptose => ADP-L-glycero-beta-D-manno-heptose. Reaction R05176. No gene is listed for this step.

GDP-DDmanHep biosynthesis, sedoheptulose-7P => GDP-DDmanHep (module M01028, partly present):
1) Sedoheptulose 7-phosphate <=> D-glycero-alpha-D-manno-Heptose 7-phosphate (R09769, EC 5.3.1.28). Catalysed by D-sedoheptulose 7-phosphate isomerase: AC20117_03435.
2) D-glycero-alpha-D-manno-Heptose 7-phosphate => D-glycero-alpha-D-manno-Heptose 1,7-bisphosphate. Reaction R09770. No gene is listed for this step.
3) D-glycero-alpha-D-manno-Heptose 1,7-bisphosphate => D-glycero-alpha-D-manno-Heptose 1-phosphate. D-glycero-alpha-D-manno-Heptose 1,7-bisphosphate + H2O <=> D-glycero-alpha-D-manno-Heptose 1-phosphate + Orthophosphate (R09771, EC 3.1.3.83). Catalysed by D-glycero-D-manno-heptose 1,7-bisphosphate phosphatase: AC20117_03455.
4) D-glycero-alpha-D-manno-Heptose 1-phosphate => GDP-D-glycero-alpha-D-manno-heptose. Reaction R09772. No gene is listed for this step.

Further reactions:
  N-Acetyl-D-mannosamine 6-phosphate => N-Acetylneuraminate 9-phosphate. N-Acetylneuraminate 9-phosphate + Orthophosphate <=> N-Acetyl-D-mannosamine 6-phosphate + Phosphoenolpyruvate + H2O (R04435, EC 2.5.1.56). Catalysed by N-acetylneuraminate synthase: AC20117_06350.
  CDP-4-dehydro-6-deoxy-D-glucose => CDP-4-dehydro-3,6-dideoxy-D-glucose. CDP-4-dehydro-3,6-dideoxy-D-glucose + NAD+ + H2O <=> CDP-4-dehydro-6-deoxy-D-glucose + NADH + H+ (R03391, EC 1.17.1.1). Catalysed by CDP-4-dehydro-6-deoxyglucose reductase, E3: AC20117_22195.
  CDP-4-dehydro-6-deoxy-D-glucose => CDP-4-dehydro-3,6-dideoxy-D-glucose. CDP-4-dehydro-3,6-dideoxy-D-glucose + NADP+ + H2O <=> CDP-4-dehydro-6-deoxy-D-glucose + NADPH + H+ (R03392, EC 1.17.1.1). Catalysed by CDP-4-dehydro-6-deoxyglucose reductase, E3: AC20117_22195.
  UDP-N-acetyl-alpha-D-glucosamine => UDP-N-acetyl-2-amino-2-deoxy-D-glucuronate. UDP-N-acetyl-alpha-D-glucosamine + 2 NAD+ + H2O <=> UDP-N-acetyl-2-amino-2-deoxy-D-glucuronate + 2 NADH + 2 H+ (R00421, EC 1.1.1.136). Catalysed by UDP-N-acetyl-D-glucosamine dehydrogenase: AC20117_14220.
  UDP-2-acetamido-3-amino-2,3-dideoxy-alpha-D-glucuronate => UDP-2,3-diacetamido-2,3-dideoxy-alpha-D-glucuronate. Acetyl-CoA + UDP-2-acetamido-3-amino-2,3-dideoxy-alpha-D-glucuronate <=> CoA + UDP-2,3-diacetamido-2,3-dideoxy-alpha-D-glucuronate (R10100, EC 2.3.1.201). Catalysed by UDP-2-acetamido-3-amino-2,3-dideoxy-glucuronate N-acetyltransferase: AC20117_00200.
  N-Acetyl-D-mannosamine => N-Acetylneuraminate. N-Acetylneuraminate + Orthophosphate <=> N-Acetyl-D-mannosamine + Phosphoenolpyruvate + H2O (R01804, EC 2.5.1.56). Catalysed by N-acetylneuraminate synthase: AC20117_06350.
  UDP-glucose => UDP-glucuronate. UDP-glucose + H2O + 2 NAD+ <=> UDP-glucuronate + 2 NADH + 2 H+ (R00286, EC 1.1.1.22). Catalysed by UDPglucose 6-dehydrogenase: AC20117_15815.
  UDP-glucose <=> UDP-alpha-D-galactose (R00291, EC 5.1.3.2). Catalysed by UDP-glucose 4-epimerase: AC20117_00720.
  D-Glucose 1-phosphate => ADP-glucose. ATP + D-Glucose 1-phosphate <=> Diphosphate + ADP-glucose (R00948, EC 2.7.7.27). Catalysed by glucose-1-phosphate adenylyltransferase: AC20117_18440.
  alpha-D-Glucose 6-phosphate <=> D-Fructose 6-phosphate (R13199, EC 5.3.1.9). Catalysed by glucose-6-phosphate isomerase: AC20117_18240.
  D-Fructose => D-Fructose 6-phosphate. ATP + D-Fructose <=> ADP + D-Fructose 6-phosphate (R00760, EC 2.7.1.4). Catalysed by fructokinase: AC20117_07580.

Modules complete in this genome:
  UDP-Glc biosynthesis, Glc => UDP-Glc (M00549)
  UDP-Gal biosynthesis, Gal => UDP-Gal (M00554)
  dTDP-L-Rha biosynthesis, Glc-1P => dTDP-L-Rha (M00793)
  UDP-GlcNAc biosynthesis, prokaryotes, Fru-6P => UDP-GlcNAc (M00909)
  UDP-MurNAc biosynthesis, Fru-6P => UDP-MurNAc (M00995)
  GDP-Man biosynthesis, Fru-6P => GDP-Man (M01000)
